O-Antigen nucleotide sugar biosynthesis - Staphylococcus aureus subsp. aureus ST228/16125 (MRSA)
KEGG pathway sauw00541
Organism: Staphylococcus aureus subsp. aureus ST228/16125 (MRSA) (Prokaryotes > Bacteria > Bacilli > Staphylococcus)
The steps and any description are KEGG's general ones. This genome's genes are matched to them by orthology.
Class: Metabolism > Glycan biosynthesis and metabolism

[UDP-L-FucNAc biosynthesis, UDP-GlcNAc => UDP-L-FucNAc (module M00923, complete in this genome)]
Step 1: UDP-N-acetyl-alpha-D-glucosamine => UDP-2-acetamido-2,6-dideoxy-beta-L-arabino-hexos-4-ulose. UDP-N-acetyl-alpha-D-glucosamine <=> UDP-2-acetamido-2,6-dideoxy-beta-L-arabino-hexos-4-ulose + H2O (R09697, EC 4.2.1.115). Catalysed by UDP-N-acetylglucosamine 4,6-dehydratase: capE (SAI5S5_1001070).
Step 2: UDP-2-acetamido-2,6-dideoxy-beta-L-arabino-hexos-4-ulose <=> UDP-2-acetamido-2,6-dideoxy-beta-L-lyxo-4-hexulose (R12553, EC 1.1.1.367). Catalysed by UDP-2-acetamido-2,6-beta-L-arabino-hexul-4-ose reductase: SAI5S5_1001080.
Step 3: UDP-2-acetamido-2,6-dideoxy-beta-L-lyxo-4-hexulose => UDP-2-acetamido-2,6-dideoxy-beta-L-talose. UDP-2-acetamido-2,6-dideoxy-beta-L-lyxo-4-hexulose + NADPH + H+ <=> UDP-2-acetamido-2,6-dideoxy-beta-L-talose + NADP+ (R12552, EC 1.1.1.367). Catalysed by UDP-2-acetamido-2,6-beta-L-arabino-hexul-4-ose reductase: SAI5S5_1001080.
Step 4: UDP-2-acetamido-2,6-dideoxy-beta-L-talose <=> UDP-N-acetyl-beta-L-fucosamine (R10676, EC 5.1.3.28). Catalysed by UDP-N-acetyl-L-fucosamine synthase: capG (SAI5S5_1001090).

[UDP-ManNAcA biosynthesis, UDP-GlcNAc => UDP-ManNAcA (module M01014, complete in this genome)]
Step 1: UDP-N-acetyl-alpha-D-glucosamine <=> UDP-N-acetyl-D-mannosamine (R00420, EC 5.1.3.14). Catalysed by UDP-N-acetylglucosamine 2-epimerase (non-hydrolysing): capP (SAI5S5_1001180), mnaA (SAI5S5_1015490).
Step 2: UDP-N-acetyl-D-mannosamine => UDP-N-acetyl-D-mannosaminouronate. UDP-N-acetyl-D-mannosamine + 2 NAD+ + H2O <=> UDP-N-acetyl-D-mannosaminouronate + 2 NADH + 2 H+ (R03317, EC 1.1.1.336). Catalysed by UDP-N-acetyl-D-mannosaminuronic acid dehydrogenase: capO (SAI5S5_1001170).

[Further reactions]
* UDP-N-acetyl-alpha-D-glucosamine => UDP-2-acetamido-4-dehydro-2,6-dideoxyglucose. UDP-N-acetyl-alpha-D-glucosamine <=> UDP-2-acetamido-4-dehydro-2,6-dideoxyglucose + H2O (R10266, EC 4.2.1.135). Catalysed by UDP-N-acetylglucosamine 4,6-dehydratase: SAI5S5_1001060.
* N-Acetylneuraminate => N-Acetyl-D-mannosamine. N-Acetylneuraminate <=> N-Acetyl-D-mannosamine + Pyruvate (R01811, EC 4.1.3.3). Catalysed by N-acetylneuraminate lyase: nanA (SAI5S5_1002400).
* D-Glucose 1-phosphate <=> UDP-glucose. UTP + D-Glucose 1-phosphate <=> Diphosphate + UDP-glucose (R00289, EC 2.7.7.9). Catalysed by UTP--glucose-1-phosphate uridylyltransferase: gtaB (SAI5S5_1018540).
* N-Acetyl-alpha-D-glucosamine 1-phosphate => UDP-N-acetyl-alpha-D-glucosamine. UTP + N-Acetyl-alpha-D-glucosamine 1-phosphate <=> Diphosphate + UDP-N-acetyl-alpha-D-glucosamine (R00416, EC 2.7.7.23). Catalysed by bifunctional UDP-N-acetylglucosamine pyrophosphorylase / glucosamine-1-phosphate N-acetyltransferase: gcaD (SAI5S5_1003680).

[Modules complete in this genome]
* UDP-L-FucNAc biosynthesis, UDP-GlcNAc => UDP-L-FucNAc (M00923)
* UDP-ManNAcA biosynthesis, UDP-GlcNAc => UDP-ManNAcA (M01014)
